Organism: Homo sapiens
Category: Metabolic

Description
A triglyceride (TG, triacylglycerol, TAG, or triacylglyceride) is an ester derived from glycerol and three fatty acids. Triglycerides are the main constituents of body fat in humans and other animals, as well as vegetable fat. They are also present in the blood to enable the bidirectional transference of adipose fat and blood glucose from the liver, and are a major component of human skin oils. (Wikipedia) De novo biosynthesis of triglycerides is also known as the phosphatidic acid pathway, and it is mainly associated with the liver and adipose tissue. All membrane-localized enzymes are coloured dark green in the image. First, dihydroxyacetone phosphate (or glycerone phosphate) from glycolysis is used by the cytosolic enzyme glycerol-3-phosphate dehydrogenase [NAD(+)] to synthesize sn-glycerol 3-phosphate. Second, the mitochondrial outer membrane enzyme glycerol-3-phosphate acyltransferase esterifies an acyl-group to the sn-1 position of sn-glycerol 3-phosphate to form 1-acyl-sn-glycerol 3-phosphate (lysophosphatidic acid or LPA). The next three steps are localized to the endoplasmic reticulum membrane. The enzyme 1-acyl-sn-glycerol-3-phosphate acyltransferase converts LPA into phosphatidic acid (1,2-diacyl-sn-glycerol 3-phosphate) by esterifying an acyl-group to the sn-2 position of the glycerol backbone. Next, magnesium-dependent phosphatidate phosphatase catalyzes the conversion of phosphatidic acid into diacylglycerol. Last, the enzyme diacylglycerol O-acyltransferase synthesizes triacylglycerol from diacylglycerol and a fatty acyl-CoA.

Steps
1. NADH + Dihydroxyacetone phosphate + Hydrogen Ion => NAD + Glycerol 3-phosphate; enzyme: Glycerol-3-phosphate dehydrogenase [NAD(+)], cytoplasmic (GPD1)
2. Anteisoheneicosanoyl-CoA + Glycerol 3-phosphate => Coenzyme A + LPA(a-21:0/0:0); enzyme: Glycerol-3-phosphate acyltransferase 1, mitochondrial (GPAM)
3. Isodocosanoyl-CoA + LPA(a-21:0/0:0) => Coenzyme A + PA(a-21:0/i-22:0); enzyme: 1-acyl-sn-glycerol-3-phosphate acyltransferase alpha (AGPAT1)
4. Water + PA(a-21:0/i-22:0) => DG(a-21:0/i-22:0/0:0) + Phosphate; enzyme: Phosphatidate phosphatase LPIN1 (LPIN1)
5. DG(a-21:0/i-22:0/0:0) + Isodocosanoyl-CoA => Coenzyme A + TG(a-21:0/i-22:0/i-22:0); enzyme: Diacylglycerol O-acyltransferase 1 (DGAT1)

Linked pathways
Glycolysis via Dihydroxyacetone phosphate

Proteins
Glycerol-3-phosphate acyltransferase 1, mitochondrial (GPAM, Q9HCL2); Glycerol-3-phosphate dehydrogenase [NAD(+)], cytoplasmic (GPD1, P21695); 1-acyl-sn-glycerol-3-phosphate acyltransferase alpha (AGPAT1, Q99943); Diacylglycerol O-acyltransferase 1 (DGAT1, O75907); Phosphatidate phosphatase LPIN1 (LPIN1, Q14693)

Metabolites
Anteisoheneicosanoyl-CoA; Coenzyme A; DG(a-21:0/i-22:0/0:0); Dihydroxyacetone phosphate; Glycerol 3-phosphate; Hydrogen Ion; Isodocosanoyl-CoA; LPA(a-21:0/0:0); NAD; NADH; PA(a-21:0/i-22:0); Phosphate; TG(a-21:0/i-22:0/i-22:0); Water

References
PMID 18238778, PMID 21873652, PMID 16214399, PMID 8944226, PMID 24549054, PMID 7772607, PMID 14702039, PMID 17974005

Pathway: De Novo Triacylglycerol Biosynthesis TG(a-21:0/i-22:0/i-22:0) (SMP0038704, PW039608)